One subsystem of KBase model GCF_000012485.1, a genome-scale metabolic model of Pelodictyon luteolum DSM 273: 11 reactions and 11 genes.
The model file names no subsystems; reactions are grouped by the subsystem or pathway that their identifiers have in BiGG, VMH, KEGG or MetaCyc, so a group may be only a fragment of its pathway.

reaction | equation | compartment | EC | gene rule | PMID
UDP-N-acetylmuramate:NADP+ oxidoreductase | NADP + UDP-MurNAc <=> NADPH + H+ + UDP-N-acetylglucosamine enolpyruvate | cytosol | 1.1.1.158, 1.3.1.98 | PLUT_RS05810 and PLUT_RS10890 | -
Phosphoenolpyruvate:UDP-N-acetyl-D-glucosamine 1-carboxyvinyl-transferase | UDP-N-acetylglucosamine + Phosphoenolpyruvate <=> Phosphate + UDP-N-acetylglucosamine enolpyruvate | cytosol | 2.5.1.7 | PLUT_RS02925 | -
chitobiose N-acetylglucosaminohydrolase | H2O + Chitobiose => 2 N-Acetyl-D-glucosamine | cytosol | 3.2.1.52 | PLUT_RS10620 and PLUT_RS00675 | -
D-Glucosamine 1-phosphate 1,6-phosphomutase | D-Glucosamine phosphate => D-Glucosamine1-phosphate | cytosol | 5.4.2.10 | - | -
Acetyl-CoA:D-glucosamine-1-phosphate N-acetyltransferase | Acetyl-CoA + D-Glucosamine1-phosphate => CoA + H+ + N-Acetyl-D-glucosamine1-phosphate | cytosol | 2.3.1.157 | PLUT_RS09145 | -
UTP:N-acetyl-alpha-D-glucosamine-1-phosphate uridylyltransferase | UTP + N-Acetyl-D-glucosamine1-phosphate <=> PPi + UDP-N-acetylglucosamine | cytosol | 2.7.7.23 | PLUT_RS09145 | -
UDP-N-acetyl-D-glucosamine 2-epimerase | H2O + UDP-N-acetylglucosamine => UDP + N-Acetyl-D-mannosamine | cytosol | 3.2.1.183, 5.1.3.14 | PLUT_RS10515 | -
phosphoenolpyruvate:N-acetyl-D-mannosamine C-(1-carboxyvinyl)transferase (phosphate-hydrolysing, 2-carboxy-2-oxoethyl-forming) | H2O + Phosphoenolpyruvate + N-Acetyl-D-mannosamine => Phosphate + Neu5Ac | cytosol | 2.5.1.56, 4.1.3.19 | PLUT_RS06615 | -
CTP:N-acetylneuraminate cytidylyltransferase | CTP + Neu5Ac => PPi + H+ + CMP-N-acetylneuraminate | cytosol | 2.7.7.43 | PLUT_RS05100 | -
UDP-N-acetyl-D-glucosamine 4-epimerase | UDP-N-acetylglucosamine <=> UDP-N-acetyl-D-galactosamine | cytosol | 5.1.3.2, 5.1.3.7 | PLUT_RS09535 and PLUT_RS09520 | -
UDP-N-acetyl-D-glucosamine 2-epimerase | UDP-N-acetylglucosamine <=> UDP-N-acetyl-D-mannosamine | cytosol | 5.1.3.14 | PLUT_RS10515 | -

Subsystem: Amino sugar and nucleotide sugar metabolism